One subsystem of lane122s000540_bin.2.p (franciscozorrilla/soil_auxo), a genome-scale metabolic model of an organism or community that the file does not name: 19 reactions and 31 genes.
The model file names no subsystems; reactions are grouped by the subsystem or pathway that their identifiers have in BiGG, VMH, KEGG or MetaCyc, so a group may be only a fragment of its pathway.

1. Alcohol dehydrogenase (ethanol, NADP), EC 1.1.1.1, 1.1.1.184, 1.1.1.2, 1.1.1.21, 1.1.1.71
   Ethanol + NADP+ <-> Acetaldehyde + H+ + NADPH  (cytosol)
   Genes: NODE_2_length_1045098_cov_75_010510_704 or NODE_2_length_1045098_cov_75_010510_709
   KEGG R00746; MetaNetX MNXR95726

2. Enolase, EC 4.2.1.11
   D-Glycerate 2-phosphate <-> H2O + Phosphoenolpyruvate  (cytosol)
   Genes: NODE_3_length_989594_cov_103_351941_681
   Rhea 10164, 10165; KEGG R00658; MetaNetX MNXR97932

3. Pyruvate kinase, EC 2.7.1.40
   ADP + H+ + Phosphoenolpyruvate -> ATP + Pyruvate  (cytosol)
   Genes: NODE_2_length_1045098_cov_75_010510_931
   Rhea 18157, 18158; KEGG R00200; MetaNetX MNXR103371

4. L-lactate dehydrogenase, EC 1.1.1.27
   L-Lactate + NAD+ <-> H+ + NADH + Pyruvate  (cytosol)
   Genes: NODE_4_length_438436_cov_103_358991_277
   Rhea 23444, 23445; KEGG R00703; MetaNetX MNXR101040

5. Pyruvate dehydrogenase, EC 1.2.1.51, 1.2.4.1, 1.8.1.4, 2.3.1.12
   CoA + NAD+ + Pyruvate -> Acetyl-CoA + CO2 + NADH  (cytosol)
   Genes: NODE_1_length_1058893_cov_77_315366_438 and NODE_1_length_1058893_cov_77_315366_439 and NODE_1_length_1058893_cov_77_315366_440 and NODE_1_length_1058893_cov_77_315366_441
   Rhea 28042, 28043; KEGG R00209; MetaNetX MNXR102425

6. Phosphoenolpyruvate synthase, EC 2.7.9.2
   ATP + H2O + Pyruvate -> AMP + 2 H+ + Phosphoenolpyruvate + Phosphate  (cytosol)
   Genes: NODE_2_length_1045098_cov_75_010510_53 or NODE_3_length_989594_cov_103_351941_552
   Rhea 11364, 11365; KEGG R00199; MetaNetX MNXR103140

7. Glycine-cleavage complex, EC 1.8.1.4
   Dihydrolipolprotein H2S2X + NAD+ -> H+ + Lipoylprotein S2X + NADH  (cytosol)
   Genes: NODE_2_length_1045098_cov_75_010510_456
   KEGG R03815; MetaNetX MNXR100069

8. Glucose-1-phosphate adenylyltransferase, EC 2.7.7.27
   ATP + D-Glucose 1-phosphate + H+ -> ADPglucose + Diphosphate  (cytosol)
   Genes: NODE_2_length_1045098_cov_75_010510_1109 or NODE_2_length_1045098_cov_75_010510_1110
   Rhea 12120, 12121; KEGG R00948; MetaNetX MNXR100243

9. Phosphoglycerate mutase, EC 5.4.2.1, 5.4.2.11, 5.4.2.12
   D-Glycerate 2-phosphate <-> 3-Phospho-D-glycerate  (cytosol)
   Genes: NODE_1_length_1058893_cov_77_315366_894 or NODE_3_length_989594_cov_103_351941_680 or NODE_5_length_308367_cov_102_407451_186
   Rhea 15901, 15902; KEGG R01518; MetaNetX MNXR102547

10. Phosphoglycerate kinase, EC 2.7.2.3
   3-Phospho-D-glycerate + ATP <-> 3-Phospho-D-glyceroyl phosphate + ADP  (cytosol)
   Genes: NODE_3_length_989594_cov_103_351941_678
   Rhea 14801, 14802; KEGG R01512; MetaNetX MNXR102538

11. Glyceraldehyde-3-phosphate dehydrogenase, EC 1.2.1.12, 1.2.1.59
   Glyceraldehyde 3-phosphate + NAD+ + Phosphate <-> 3-Phospho-D-glyceroyl phosphate + H+ + NADH  (cytosol)
   Genes: NODE_3_length_989594_cov_103_351941_677
   Rhea 10300, 10301; KEGG R01061; MetaNetX MNXR100040

12. Glyceraldehyde-3-phosphate dehydrogenase (NAD(P)+) (phosphorylating), EC 1.2.1.13, 1.2.1.59
   3-Phospho-D-glyceroyl phosphate + H+ + NADPH -> Glyceraldehyde 3-phosphate + NADP+ + Phosphate  (cytosol)
   Genes: NODE_2_length_1045098_cov_75_010510_915
   Rhea 10296, 10297; KEGG R01063; MetaNetX MNXR100041

13. Fructose-bisphosphate aldolase, EC 4.1.2.13
   D-Fructose 1,6-bisphosphate <-> Dihydroxyacetone phosphate + Glyceraldehyde 3-phosphate  (cytosol)
   Genes: NODE_3_length_989594_cov_103_351941_102 or NODE_3_length_989594_cov_103_351941_359
   Rhea 14729, 14730; KEGG R01068; MetaNetX MNXR99459

14. Triose-phosphate isomerase, EC 5.3.1.1
   Dihydroxyacetone phosphate <-> Glyceraldehyde 3-phosphate  (cytosol)
   Genes: NODE_3_length_989594_cov_103_351941_679
   Rhea 18585, 18586; KEGG R01015; MetaNetX MNXR104918

15. Fructose-bisphosphatase, EC 3.1.3.11
   D-Fructose 1,6-bisphosphate + H2O -> D-Fructose 6-phosphate + Phosphate  (cytosol)
   Genes: NODE_3_length_989594_cov_103_351941_362 or NODE_3_length_989594_cov_103_351941_48
   Rhea 11064, 11065; MetaNetX MNXR99465

16. Phosphofructokinase, EC 2.7.1.11
   ATP + D-Fructose 6-phosphate -> ADP + D-Fructose 1,6-bisphosphate + H+  (cytosol)
   Genes: NODE_2_length_1045098_cov_75_010510_932
   Rhea 16109, 16110; MetaNetX MNXR102507

17. Glucose-6-phosphate isomerase, EC 5.3.1.9
   D-Glucose 6-phosphate <-> D-Fructose 6-phosphate  (cytosol)
   Genes: NODE_3_length_989594_cov_103_351941_942
   MetaNetX MNXR102535

18. Glucose-6-phosphate phosphatase, EC 3.1.3.58, 3.1.3.9
   D-Glucose 6-phosphate + H2O -> D-Glucose + Phosphate  (cytosol)
   Genes: NODE_1_length_1058893_cov_77_315366_874 or NODE_1_length_1058893_cov_77_315366_943
   Rhea 16689, 16690; KEGG R00303; MetaNetX MNXR99912

19. Hexokinase (D-glucose:ATP), EC 2.7.1.1, 2.7.1.2
   ATP + D-Glucose -> ADP + D-Glucose 6-phosphate + H+  (cytosol)
   Genes: NODE_1_length_1058893_cov_77_315366_82 or NODE_2_length_1045098_cov_75_010510_487
   Rhea 17825, 17826; KEGG R00299; MetaNetX MNXR100612

Genes: NODE_2_length_1045098_cov_75_010510_704, NODE_2_length_1045098_cov_75_010510_709, NODE_3_length_989594_cov_103_351941_681, NODE_3_length_989594_cov_103_351941_102, NODE_3_length_989594_cov_103_351941_359, NODE_3_length_989594_cov_103_351941_362, NODE_3_length_989594_cov_103_351941_48, NODE_1_length_1058893_cov_77_315366_874, NODE_1_length_1058893_cov_77_315366_943, NODE_3_length_989594_cov_103_351941_677, NODE_2_length_1045098_cov_75_010510_915, NODE_2_length_1045098_cov_75_010510_456, NODE_2_length_1045098_cov_75_010510_1109, NODE_2_length_1045098_cov_75_010510_1110, NODE_1_length_1058893_cov_77_315366_82, NODE_2_length_1045098_cov_75_010510_487, NODE_4_length_438436_cov_103_358991_277, NODE_1_length_1058893_cov_77_315366_438, NODE_1_length_1058893_cov_77_315366_439, NODE_1_length_1058893_cov_77_315366_440, NODE_1_length_1058893_cov_77_315366_441, NODE_2_length_1045098_cov_75_010510_932, NODE_3_length_989594_cov_103_351941_942, NODE_3_length_989594_cov_103_351941_678, NODE_1_length_1058893_cov_77_315366_894, NODE_3_length_989594_cov_103_351941_680, NODE_5_length_308367_cov_102_407451_186, NODE_2_length_1045098_cov_75_010510_53, NODE_3_length_989594_cov_103_351941_552, NODE_2_length_1045098_cov_75_010510_931, NODE_3_length_989594_cov_103_351941_679

Subsystem: Glycolysis / Gluconeogenesis